reduced_model_S37 (LewisLabUCSD/iCHO3K): THIAMINE METABOLISM
Organism: an organism or community that the file does not name
5 reactions and 2 genes.

1. thiamin pyrophosphatase, mitochondrial (TDPm), EC 3.6.1, 3.6.1.-, 3.6.1.15
   h2o + thiamine diphosphate -> H+ + phosphate + thiamin monophosphate  (mitochondrion)

2. thiamin phosphatase (THMP), EC 3.1.3.2
   h2o + thiamin monophosphate -> phosphate + thiamin  (cytosol)

3. Thiamin pyrophosphokinase (EC 2.7.6.2) (TMDPK)
   atp c10h12n5o13p3 + thiamin -> amp c10h12n5o7p + H+ + thiamine diphosphate  (cytosol)
   Genes: Tpk1

4. thiamine-diphosphate kinase (TMDPPK), EC 2.7.4.15, 2.7.6.2
   atp c10h12n5o13p3 + thiamine diphosphate -> adp c10h12n5o10p2 + thiamin triphosphate c12h16n4o10p3s  (cytosol)

5. thiamine-triphosphatase (THMTP), EC 3.6.1.28
   h2o + thiamin triphosphate c12h16n4o10p3s -> H+ + phosphate + thiamine diphosphate  (cytosol)
   Genes: Thtpa

Genes: Thtpa, Tpk1